Cardiolipin Biosynthesis CL(16:0/16:0/22:6(4Z,7Z,10Z,13Z,16Z,19Z)/18:1(11Z)) (SMP0077245, PW078261)

Organism: Bos taurus
Category: Metabolite Pathway / Metabolic
Propagated by homology from SMP0027048

Steps
1. NADH + Dihydroxyacetone phosphate + Hydrogen Ion => NAD + Glycerol 3-phosphate; catalyst: Glycerol-3-phosphate dehydrogenase [NAD(+)], cytoplasmic (GPD1)
2. Palmityl-CoA + Glycerol 3-phosphate => Coenzyme A + LPA(16:0/0:0); catalyst: Dihydroxyacetone phosphate acyltransferase (GNPAT)
3. Palmityl-CoA + LPA(16:0/0:0) => Coenzyme A + PA(16:0/16:0); catalyst: 1-acyl-sn-glycerol-3-phosphate acyltransferase delta (AGPAT4)
4. Transport: PA(16:0/16:0) [Mitochondrial Outer Membrane] => PA(16:0/16:0) [Mitochondrial Inner Membrane]
5. Cytidine triphosphate + PA(16:0/16:0) => Pyrophosphate + CDP-DG(16:0/16:0); catalyst: Phosphatidate cytidylyltransferase 2 (CDS2); EC 2.7.7.41
6. Glycerol 3-phosphate + CDP-DG(16:0/16:0) => Cytidine monophosphate + PGP(16:0/16:0); catalyst: CDP-diacylglycerol--glycerol-3-phosphate 3-phosphatidyltransferase, mitochondrial (PGS1); EC 2.7.8.5
7. Water + PGP(16:0/16:0) => PG(16:0/16:0) + Phosphate; catalyst: Protein tyrosine phosphatase, mitochondrial 1 (PTPMT1)
8. CDP-DG(22:6(4Z,7Z,10Z,13Z,16Z,19Z)/18:1(11Z)) + PG(16:0/16:0) => Cytidine monophosphate + CL(16:0/16:0/22:6(4Z,7Z,10Z,13Z,16Z,19Z)/18:1(11Z)); catalyst: CRLS1 protein (CRLS1)

Linked pathways
Glycolysis via Dihydroxyacetone phosphate

Proteins
Glycerol-3-phosphate dehydrogenase [NAD(+)], cytoplasmic (GPD1, Q5EA88); Phosphatidate cytidylyltransferase 2 (CDS2, A0JNC1); Dihydroxyacetone phosphate acyltransferase (GNPAT, A4IF87); CDP-diacylglycerol--glycerol-3-phosphate 3-phosphatidyltransferase, mitochondrial (PGS1, Q2KJ28); CRLS1 protein (CRLS1, A5PJS7); Protein tyrosine phosphatase, mitochondrial 1 (PTPMT1, Q2NKZ7); 1-acyl-sn-glycerol-3-phosphate acyltransferase delta (AGPAT4, Q5E9R2)

Metabolites
CDP-DG(16:0/16:0); CDP-DG(22:6(4Z,7Z,10Z,13Z,16Z,19Z)/18:1(11Z)); CL(16:0/16:0/22:6(4Z,7Z,10Z,13Z,16Z,19Z)/18:1(11Z)); Coenzyme A; Cytidine monophosphate; Cytidine triphosphate; Dihydroxyacetone phosphate; Glycerol 3-phosphate; Hydrogen Ion; LPA(16:0/0:0); NAD; NADH; PA(16:0/16:0); PG(16:0/16:0); PGP(16:0/16:0); Palmityl-CoA; Phosphate; Pyrophosphate; Water

Summary
Cardiolipin (CL) is an important component of the inner mitochondrial membrane where it constitutes about 20% of the total lipid composition. It is essential for the optimal function of numerous enzymes that are involved in mitochondrial energy metabolism. (Wikipedia) Cardiolipin biosynthesis occurs mainly in the mitochondria, but there also exists an alternative synthesis route for CDP-diacylglycerol that takes place in the endoplasmic reticulum. This second route may supplement this pathway. All membrane-localized enzymes are coloured dark green in the image. First, dihydroxyacetone phosphate (or glycerone phosphate) from glycolysis is used by the cytosolic enzyme glycerol-3-phosphate dehydrogenase [NAD(+)] to synthesize sn-glycerol 3-phosphate. Second, the mitochondrial outer membrane enzyme glycerol-3-phosphate acyltransferase esterifies an acyl-group to the sn-1 position of sn-glycerol 3-phosphate to form 1-acyl-sn-glycerol 3-phosphate (lysophosphatidic acid or LPA). Third, the enzyme 1-acyl-sn-glycerol-3-phosphate acyltransferase converts LPA into phosphatidic acid (PA or 1,2-diacyl-sn-glycerol 3-phosphate) by esterifying an acyl-group to the sn-2 position of the glycerol backbone. PA is then transferred to the inner mitochondrial membrane to continue cardiolipin synthesis. Fourth, magnesium-dependent phosphatidate cytidylyltransferase catalyzes the conversion of PA into CDP-diacylglycerol. Fifth, CDP-diacylglycerol--glycerol-3-phosphate 3-phosphatidyltransferase synthesizes phosphatidylglycerophosphate (PGP). Sixth, phosphatidylglycerophosphatase and protein-tyrosine phosphatase dephosphorylates PGP to form phosphatidylglycerol (PG). Last, cardiolipin synthase catalyzes the synthesis of cardiolipin by transferring a phosphatidyl group from a second CDP-diacylglycerol to PG. It requires a divalent metal cation cofactor.

References
PMID 22409430, PMID 16305752, PMID 19393038